A KEGG organism pathway
Organism: Paenibacillus roseipurpureus (Prokaryotes > Bacteria > Bacilli > Paenibacillus) (part 2 of 3)
Projected from a reference pathway through KEGG orthologs, so not all of it need apply to this organism.

Reaction sequence 17 (genes listed for only part of it):
1) L-Valine <=> 3-Methyl-2-oxobutanoic acid. Reaction R01214. No gene is listed for this step.
2) 3-Methyl-2-oxobutanoic acid <=> 2-Dehydropantoate. 5,10-Methylenetetrahydrofolate + 3-Methyl-2-oxobutanoic acid + H2O <=> Tetrahydrofolate + 2-Dehydropantoate (R01226, EC 2.1.2.11). Catalysed by 3-methyl-2-oxobutanoate hydroxymethyltransferase: panB (MJB10_14855).
3) 2-Dehydropantoate <=> (R)-Pantoate. (R)-Pantoate + NADP+ <=> 2-Dehydropantoate + NADPH + H+ (R02472, EC 1.1.1.169). Catalysed by 2-dehydropantoate 2-reductase: MJB10_10120.
4) New starting compound: L-Aspartate <=> beta-Alanine. L-Aspartate <=> beta-Alanine + CO2 (R00489, EC 4.1.1.11). Catalysed by aspartate 1-decarboxylase: panD (MJB10_14845), MJB10_15960.
5) (R)-Pantoate + beta-Alanine <=> Pantothenate. ATP + (R)-Pantoate + beta-Alanine <=> AMP + Diphosphate + Pantothenate (R02473, EC 6.3.2.1). Catalysed by pantoate--beta-alanine ligase: panC (MJB10_14850).

Reaction sequence 18 (genes listed for only part of it):
1) trans,trans-Farnesyl diphosphate <=> Presqualene diphosphate. 2 trans,trans-Farnesyl diphosphate <=> Diphosphate + Presqualene diphosphate (R00702, EC 2.5.1.21, 2.5.1.96). Catalysed by farnesyl-diphosphate farnesyltransferase: MJB10_24170; 4,4'-diapophytoene synthase: MJB10_04020.
2) Presqualene diphosphate <=> 4,4'-Diapophytoene. Presqualene diphosphate <=> 4,4'-Diapophytoene + Diphosphate (R09793, EC 2.5.1.96). Catalysed by 4,4'-diapophytoene synthase: MJB10_04020.
3) 4,4'-Diapophytoene <=> 4,4'-Diaponeurosporene. Reaction R07653. No gene is listed for this step.
4) 4,4'-Diaponeurosporene => 4,4'-Diaponeurosporen-4-al. 4,4'-Diaponeurosporene + 2 Reduced acceptor + 2 Oxygen <=> 4,4'-Diaponeurosporen-4-al + 2 Acceptor + 3 H2O (R09727, EC 1.14.99.44). Catalysed by diapolycopene oxygenase: crtI (MJB10_04025).
5) 4,4'-Diaponeurosporen-4-al => 4,4'-Diaponeurosporenic acid. 4,4'-Diaponeurosporen-4-al + Reduced acceptor + Oxygen <=> 4,4'-Diaponeurosporenic acid + Acceptor + H2O (R09728, EC 1.2.99.-). Catalysed by diapolycopene oxygenase: crtI.
6) 4,4'-Diaponeurosporenic acid <=> Glucosyl-4,4'-diaponeurosporenoate (R07655, EC 2.4.1.-). Catalysed by 4,4'-diaponeurosporenoate glycosyltransferase: MJB10_09130.
7) Glucosyl-4,4'-diaponeurosporenoate <=> Staphyloxanthin (R07656, EC 2.3.1.-). Catalysed by glycosyl-4,4'-diaponeurosporenoate acyltransferase: MJB10_04035.

Reaction sequence 19:
1) Chorismate <=> Prephenate (R01715, EC 5.4.99.5). Catalysed by chorismate mutase: aroH (MJB10_15005); chorismate mutase: MJB10_07095; 3-deoxy-7-phosphoheptulonate synthase / chorismate mutase: MJB10_09490.
2) Prephenate <=> Phenylpyruvate. Prephenate <=> Phenylpyruvate + H2O + CO2 (R01373, EC 4.2.1.51). Catalysed by prephenate dehydratase: pheA (MJB10_07110).
3) Phenylpyruvate <=> L-Phenylalanine. L-Phenylalanine + 2-Oxoglutarate <=> Phenylpyruvate + L-Glutamate (R00694, EC 2.6.1.9). Catalysed by histidinol-phosphate aminotransferase: hisC.

Reaction sequence 20 (genes listed for only part of it):
1) D-Glucose 1-phosphate <=> ADP-glucose. ATP + D-Glucose 1-phosphate <=> Diphosphate + ADP-glucose (R00948, EC 2.7.7.27). Catalysed by glucose-1-phosphate adenylyltransferase: glgD (MJB10_14505), MJB10_14510.
2) ADP-glucose <=> Amylose. ADP-glucose + Amylose <=> ADP + Amylose (R02421, EC 2.4.1.21). Catalysed by starch synthase: glgA (MJB10_14500).
3) Amylose <=> Starch (R02110, EC 2.4.1.18). Catalysed by 1,4-alpha-glucan branching enzyme: glgB (MJB10_14515); 1,4-alpha-glucan branching enzyme: MJB10_21755.
4) Starch <=> Maltodextrin. Reaction R11261. No gene is listed for this step.
5) Maltodextrin <=> 1-alpha-D-[(1->4)-alpha-D-Glucosyl](n-1)-alpha-D-glucopyranoside. Reaction R01824. No gene is listed for this step.
6) 1-alpha-D-[(1->4)-alpha-D-Glucosyl](n-1)-alpha-D-glucopyranoside <=> alpha,alpha-Trehalose. Reaction R11256. No gene is listed for this step.

Further reactions:
  Presqualene diphosphate <=> Squalene. Presqualene diphosphate + NADPH + H+ <=> Diphosphate + Squalene + NADP+ (R02872, EC 2.5.1.21). Catalysed by farnesyl-diphosphate farnesyltransferase: MJB10_24170.
  3-Oxo-OPC8-CoA <=> OPC6-CoA. OPC6-CoA + Acetyl-CoA <=> CoA + 3-Oxo-OPC8-CoA (R07891, EC 2.3.1.16). Catalysed by acetyl-CoA acyltransferase: MJB10_13800.
  3-Oxo-OPC6-CoA <=> OPC4-CoA. OPC4-CoA + Acetyl-CoA <=> CoA + 3-Oxo-OPC6-CoA (R07895, EC 2.3.1.16). Catalysed by acetyl-CoA acyltransferase: MJB10_13800.
  3-Oxo-OPC4-CoA <=> (+)-7-Isojasmonic acid CoA. (+)-7-Isojasmonic acid CoA + Acetyl-CoA <=> CoA + 3-Oxo-OPC4-CoA (R07899, EC 2.3.1.16). Catalysed by acetyl-CoA acyltransferase: MJB10_13800.
  15-cis-Phytoene <=> all-trans-Phytofluene. 15-cis-Phytoene + Acceptor <=> all-trans-Phytofluene + Reduced acceptor (R09692, EC 1.3.99.28, 1.3.99.29, 1.3.99.31). Catalysed by phytoene desaturase: crtI (MJB10_04040).
  all-trans-Phytofluene <=> all-trans-zeta-Carotene. all-trans-Phytofluene + Acceptor <=> all-trans-zeta-Carotene + Reduced acceptor (R04787, EC 1.3.99.28, 1.3.99.29, 1.3.99.31). Catalysed by phytoene desaturase: crtI.
  all-trans-zeta-Carotene <=> all-trans-Neurosporene. all-trans-zeta-Carotene + Reduced acceptor + Oxygen <=> all-trans-Neurosporene + 2 H2O + Acceptor (R04798, EC 1.3.99.26, 1.3.99.28, 1.3.99.31). Catalysed by phytoene desaturase: crtI.
  all-trans-Neurosporene <=> Lycopene. all-trans-Neurosporene + Reduced acceptor + Oxygen <=> Lycopene + Acceptor + 2 H2O (R04800, EC 1.3.99.26, 1.3.99.31). Catalysed by phytoene desaturase: crtI.
  Acetyl-CoA <=> Acetoacetyl-CoA. 2 Acetyl-CoA <=> CoA + Acetoacetyl-CoA (R00238, EC 2.3.1.16, 2.3.1.9). Catalysed by acetyl-CoA C-acetyltransferase: MJB10_11960; acetyl-CoA acyltransferase: MJB10_13800.
  trans-Anhydromevalonate 5-phosphate <=> Isopentenyl phosphate. trans-Anhydromevalonate 5-phosphate <=> Isopentenyl phosphate + CO2 (R12895, EC 4.1.1.126). Catalysed by flavin prenyltransferase: MJB10_15045.
  2-Phosphoglycolate <=> Glycolate. 2-Phosphoglycolate + H2O <=> Glycolate + Orthophosphate (R01334, EC 3.1.3.18). Catalysed by phosphoglycolate phosphatase: MJB10_03310.
  Glycolate + Oxygen <=> Glyoxylate + Hydrogen peroxide (R00475, EC 1.1.3.15). Catalysed by glycolate dehydrogenase FAD-linked subunit: MJB10_06325; glycolate dehydrogenase iron-sulfur subunit: MJB10_06330.
  Hydrogen peroxide <=> Oxygen. 2 Hydrogen peroxide <=> Oxygen + 2 H2O (R00009, EC 1.11.1.6). Catalysed by catalase: katA (MJB10_16085), MJB10_26225.
  Glyoxylate + L-Glutamate <=> 2-Oxoglutarate + Glycine. Glycine + 2-Oxoglutarate <=> Glyoxylate + L-Glutamate (R00372, EC 2.6.1.-). Catalysed by 2-aminoadipate transaminase: MJB10_21790.
  Glycine <=> L-Serine. 5,10-Methylenetetrahydrofolate + Glycine + H2O <=> Tetrahydrofolate + L-Serine (R00945, EC 2.1.2.1). Catalysed by glycine hydroxymethyltransferase: glyA (MJB10_00210).
  Hydroxypyruvate <=> D-Glycerate. D-Glycerate + NAD+ <=> Hydroxypyruvate + NADH + H+ (R01388, EC 1.1.1.29). Catalysed by glycerate dehydrogenase: MJB10_21935.
  Glycine <=> Ammonia. Glycine + Tetrahydrofolate + NAD+ <=> 5,10-Methylenetetrahydrofolate + Ammonia + CO2 + NADH + H+ (R01221, EC 1.4.1.27). Catalysed by glycine cleavage system P protein (glycine dehydrogenase) subunit 1: gcvPA (MJB10_21680); glycine cleavage system P protein (glycine dehydrogenase) subunit 2: gcvPB (MJB10_21685); dihydrolipoyl dehydrogenase: lpdA (MJB10_07390), lpdA (MJB10_15510); glycine cleavage system T protein (aminomethyltransferase): gcvT (MJB10_21670); glycine cleavage system H protein: gcvH (MJB10_21665), MJB10_21770.
  1,4-Dihydroxy-2-naphthoate + all-trans-Polyprenyl diphosphate <=> Demethylmenaquinol. all-trans-Polyprenyl diphosphate + 1,4-Dihydroxy-2-naphthoate <=> Demethylmenaquinol + Diphosphate + CO2 (R10757, EC 2.5.1.74). Catalysed by 1,4-dihydroxy-2-naphthoate polyprenyltransferase: MJB10_09580.
  Demethylmenaquinol <=> Menaquinol. Demethylmenaquinol + S-Adenosyl-L-methionine <=> Menaquinol + S-Adenosyl-L-homocysteine (R09736, EC 2.1.1.163). Catalysed by demethylmenaquinone methyltransferase / 2-methoxy-6-polyprenyl-1,4-benzoquinol methylase: MJB10_15055.
  4-Hydroxybenzoate + all-trans-Polyprenyl diphosphate <=> 4-Hydroxy-3-polyprenylbenzoate. all-trans-Polyprenyl diphosphate + 4-Hydroxybenzoate <=> 4-Hydroxy-3-polyprenylbenzoate + Diphosphate (R05000, EC 2.5.1.39). Catalysed by 4-hydroxybenzoate polyprenyltransferase: MJB10_15050.
  4-Hydroxy-3-polyprenylbenzoate <=> 2-Polyprenylphenol. 2-Polyprenylphenol + CO2 <=> 4-Hydroxy-3-polyprenylbenzoate (R04985, EC 4.1.1.98). Catalysed by flavin prenyltransferase: MJB10_15045.
  2-Methoxy-6-all-trans-polyprenyl-1,4-benzoquinol <=> 5-Methoxy-2-methyl-3-(all-trans-polyprenyl)benzene-1,4-diol. S-Adenosyl-L-methionine + 2-Methoxy-6-all-trans-polyprenyl-1,4-benzoquinol <=> S-Adenosyl-L-homocysteine + 5-Methoxy-2-methyl-3-(all-trans-polyprenyl)benzene-1,4-diol (R09737, EC 2.1.1.201). Catalysed by demethylmenaquinone methyltransferase / 2-methoxy-6-polyprenyl-1,4-benzoquinol methylase: MJB10_15055.
  D-Fructose 6-phosphate <=> D-Mannose 6-phosphate. D-Mannose 6-phosphate <=> D-Fructose 6-phosphate (R00772, EC 5.3.1.8). Catalysed by mannose-6-phosphate isomerase: MJB10_21880; mannose-1-phosphate guanylyltransferase / mannose-6-phosphate isomerase: MJB10_20705.
  D-Mannose 1-phosphate <=> GDP-mannose. GTP + D-Mannose 1-phosphate <=> Diphosphate + GDP-mannose (R00885, EC 2.7.7.13). Catalysed by mannose-1-phosphate guanylyltransferase / mannose-6-phosphate isomerase: MJB10_20705.
  L-Galactose <=> L-Galactono-1,4-lactone. L-Galactose + NAD+ <=> L-Galactono-1,4-lactone + NADH + H+ (R07675, EC 1.1.1.122). Catalysed by D-threo-aldose 1-dehydrogenase: MJB10_16705, MJB10_16840, MJB10_20510.
  Anthraniloyl-CoA <=> 2-Methylquinolin-4-ol. Anthraniloyl-CoA + 2 Malonyl-CoA <=> 2-Methylquinolin-4-ol + 3 CO2 + 3 CoA (R12049, EC 2.3.1.-). Catalysed by acyl carrier protein: acpP (MJB10_11140).
  Indoleglycerol phosphate <=> Indole. Indoleglycerol phosphate <=> Indole + D-Glyceraldehyde 3-phosphate (R02340, EC 4.2.1.20). Catalysed by tryptophan synthase alpha chain: trpA; tryptophan synthase beta chain: trpB.
  L-Methionine <=> S-Adenosyl-L-methionine. Orthophosphate + Diphosphate + S-Adenosyl-L-methionine <=> ATP + L-Methionine + H2O (R00177, EC 2.5.1.6). Catalysed by S-adenosylmethionine synthetase: metK (MJB10_00495).
  O-Phospho-L-serine <=> N-[(2S)-2-Amino-2-carboxyethyl]-L-glutamate. O-Phospho-L-serine + L-Glutamate <=> N-[(2S)-2-Amino-2-carboxyethyl]-L-glutamate + Orthophosphate (R11705, EC 2.5.1.140). Catalysed by N-(2-amino-2-carboxyethyl)-L-glutamate synthase: sbnA (MJB10_02495).
  L-2,3-Diaminopropanoate <=> N3-Fumaroyl-L-2,3-diaminopropanoate. ATP + Fumarate + L-2,3-Diaminopropanoate <=> AMP + Diphosphate + N3-Fumaroyl-L-2,3-diaminopropanoate (R10940, EC 6.3.2.46). Catalysed by fumarate---(S)-2,3-diaminopropanoate ligase: MJB10_02490.
  Fe-coproporphyrin III <=> Heme. Fe-coproporphyrin III + 2 Hydrogen peroxide <=> Heme + 2 CO2 + 4 H2O (R11522, EC 1.3.98.5). Catalysed by hydrogen peroxide-dependent heme synthase: MJB10_05975.
  L-Arogenate <=> L-Phenylalanine. L-Arogenate <=> L-Phenylalanine + H2O + CO2 (R00691, EC 4.2.1.51). Catalysed by prephenate dehydratase: pheA.
  trans,trans-Farnesyl diphosphate <=> di-trans,poly-cis-Undecaprenyl diphosphate. trans,trans-Farnesyl diphosphate + 8 Isopentenyl diphosphate <=> di-trans,poly-cis-Undecaprenyl diphosphate + 8 Diphosphate (R06447, EC 2.5.1.31). Catalysed by undecaprenyl diphosphate synthase: MJB10_11485.
  trans,trans-Farnesyl diphosphate <=> all-trans-Heptaprenyl diphosphate. trans,trans-Farnesyl diphosphate + 4 Isopentenyl diphosphate <=> all-trans-Heptaprenyl diphosphate + 4 Diphosphate (R09247, EC 2.5.1.30). Catalysed by heptaprenyl diphosphate synthase component 2: MJB10_15035.
  Acyl-carrier protein + Malonyl-CoA <=> Malonyl-[acyl-carrier protein]. Malonyl-CoA + Acyl-carrier protein <=> CoA + Malonyl-[acyl-carrier protein] (R01626, EC 2.3.1.39). Catalysed by [acyl-carrier-protein] S-malonyltransferase: fabD (MJB10_11130).
  Acetyl-CoA <=> Malonyl-CoA. ATP + Acetyl-CoA + HCO3- <=> ADP + Orthophosphate + Malonyl-CoA (R00742, EC 6.4.1.2). Catalysed by acetyl-CoA carboxylase, biotin carboxylase subunit: accC (MJB10_15645); acetyl-CoA carboxylase carboxyl transferase subunit alpha: MJB10_19875; acetyl-CoA carboxylase carboxyl transferase subunit beta: accD (MJB10_19880); acetyl-CoA carboxylase biotin carboxyl carrier protein: accB (MJB10_15650).
  Acetaldehyde <=> Acetate. Acetaldehyde + NAD+ + H2O <=> Acetate + NADH + H+ (R00710, EC 1.2.1.3). Catalysed by aldehyde dehydrogenase (NAD+): MJB10_04030, MJB10_16170.
  Acetate <=> Acetyl-CoA. ATP + Acetate + CoA <=> AMP + Diphosphate + Acetyl-CoA (R00235, EC 6.2.1.1). Catalysed by acetyl-CoA synthetase: acsA (MJB10_10745).
  Propanoyl-CoA + Acetyl-CoA <=> 2-Methylacetoacetyl-CoA. Propanoyl-CoA + Acetyl-CoA <=> CoA + 2-Methylacetoacetyl-CoA (R00927, EC 2.3.1.16). Catalysed by acetyl-CoA acyltransferase: MJB10_13800.
  cis-beta-D-Glucosyl-2-hydroxycinnamate <=> cis-2-Hydroxycinnamate. cis-beta-D-Glucosyl-2-hydroxycinnamate + H2O <=> cis-2-Hydroxycinnamate + D-Glucose (R04998, EC 3.2.1.21). Catalysed by beta-glucosidase: MJB10_03150, MJB10_08155.
  Malonyl-CoA <=> Dodecanoyl-[acyl-carrier protein]. Malonyl-CoA + Acetyl-CoA <=> Dodecanoyl-[acyl-carrier protein] (R11671). Catalysed by 3-oxoacyl-[acyl-carrier protein] reductase: MJB10_05910, fabG (MJB10_11135), fabG (MJB10_11640), MJB10_16045, MJB10_26085; enoyl-[acyl-carrier protein] reductase I: fabI (MJB10_02425); [acyl-carrier-protein] S-malonyltransferase: fabD.
  sn-Glycerol 1-phosphate <=> Heptaprenylglyceryl phosphate. sn-Glycerol 1-phosphate + all-trans-Heptaprenyl diphosphate <=> Heptaprenylglyceryl phosphate + Diphosphate (R12699, EC 2.5.1.-). Catalysed by heptaprenylglyceryl phosphate synthase: MJB10_00815.
  Heptaprenylglycerol <=> Diacetylheptaprenylglycerol. Heptaprenylglycerol + 2 Acetyl-CoA <=> Diacetylheptaprenylglycerol + 2 CoA (R12701, EC 2.3.1.-). Catalysed by heptaprenylglycerol acetyltransferase: MJB10_01290.
  Pyruvate <=> Phosphoenolpyruvate. ATP + Pyruvate <=> ADP + Phosphoenolpyruvate (R00200, EC 2.7.1.40). Catalysed by pyruvate kinase: pyk (MJB10_01710), pyk (MJB10_19870).
  Pyruvate <=> Acetyl-CoA. Pyruvate + CoA + NAD+ <=> Acetyl-CoA + CO2 + NADH + H+ (R00209, EC 1.2.1.104). Catalysed by pyruvate dehydrogenase E1 component subunit alpha: pdhA (MJB10_07375); pyruvate dehydrogenase E1 component subunit beta: MJB10_07380; dihydrolipoyl dehydrogenase: lpdA; pyruvate dehydrogenase E2 component (dihydrolipoyllysine-residue acetyltransferase): MJB10_07385.
  Pyruvate <=> Acetyl-CoA. 2 Reduced ferredoxin + Acetyl-CoA + CO2 + 2 H+ <=> 2 Oxidized ferredoxin + Pyruvate + CoA (R01196, EC 1.2.7.1, 1.2.7.11). Catalysed by pyruvate ferredoxin oxidoreductase alpha subunit: MJB10_11775; pyruvate ferredoxin oxidoreductase gamma subunit: MJB10_11770; 2-oxoglutarate/2-oxoacid ferredoxin oxidoreductase subunit alpha: MJB10_11715; 2-oxoglutarate/2-oxoacid ferredoxin oxidoreductase subunit beta: MJB10_11720.
  4-Coumarate <=> 4-Hydroxystyrene. 4-Coumarate <=> 4-Hydroxystyrene + CO2 (R02952, EC 4.1.1.102). Catalysed by flavin prenyltransferase: MJB10_15045.
  L-Tyrosine <=> 3-(4-Hydroxyphenyl)pyruvate. L-Tyrosine + 2-Oxoglutarate <=> 3-(4-Hydroxyphenyl)pyruvate + L-Glutamate (R00734, EC 2.6.1.9). Catalysed by histidinol-phosphate aminotransferase: hisC.
  Dimethylallyl diphosphate <=> tRNA containing 6-isopentenyladenosine. Dimethylallyl diphosphate + tRNA adenine <=> Diphosphate + tRNA containing 6-isopentenyladenosine (R01122, EC 2.5.1.75). Catalysed by tRNA dimethylallyltransferase: miaA (MJB10_14235).
  Dimethylallyl diphosphate <=> 1-Hydroxy-2-methyl-2-butenyl 4-diphosphate. Dimethylallyl diphosphate + 2 Oxidized ferredoxin + H2O <=> 1-Hydroxy-2-methyl-2-butenyl 4-diphosphate + 2 Reduced ferredoxin + 2 H+ (R08210, EC 1.17.7.4). Catalysed by 4-hydroxy-3-methylbut-2-en-1-yl diphosphate reductase: MJB10_20945.
  Chorismate <=> 3-[(1-Carboxyvinyl)oxy]benzoate. Chorismate <=> 3-[(1-Carboxyvinyl)oxy]benzoate + H2O (R10666, EC 4.2.1.151). Catalysed by chorismate dehydratase: MJB10_15040.
  Dehypoxanthine futalosine <=> Cyclic dehypoxanthine futalosine. Dehypoxanthine futalosine + S-Adenosyl-L-methionine <=> Cyclic dehypoxanthine futalosine + 5'-Deoxyadenosine + L-Methionine (R08588, EC 1.21.98.1). Catalysed by cyclic dehypoxanthinyl futalosine synthase: mqnC (MJB10_21015).
  Cyclic dehypoxanthine futalosine <=> 1,4-Dihydroxy-6-naphthoate. Cyclic dehypoxanthine futalosine <=> 1,4-Dihydroxy-6-naphthoate + Glycerone (R08589, EC 4.1.99.29). Catalysed by 5,8-dihydroxy-2-naphthoate synthase: MJB10_21940.
  Futalosine <=> Dehypoxanthine futalosine. Futalosine + H2O <=> Dehypoxanthine futalosine + Hypoxanthine (R08587, EC 3.2.2.26). Catalysed by futalosine hydrolase: MJB10_21945.
  2-Oxoglutarate <=> Succinyl-CoA. 2 Reduced ferredoxin + Succinyl-CoA + CO2 + 2 H+ <=> 2 Oxidized ferredoxin + 2-Oxoglutarate + CoA (R01197, EC 1.2.7.11, 1.2.7.3). Catalysed by 2-oxoglutarate/2-oxoacid ferredoxin oxidoreductase subunit alpha: MJB10_11715; 2-oxoglutarate/2-oxoacid ferredoxin oxidoreductase subunit beta: MJB10_11720.
  2-Oxoglutarate <=> Succinyl-CoA. 2-Oxoglutarate + CoA + NAD+ <=> Succinyl-CoA + CO2 + NADH + H+ (R08549, EC 1.2.1.105). Catalysed by dihydrolipoyl dehydrogenase: lpdA.
  L-Glutamate <=> 2-Oxoglutarate. 2 L-Glutamate + NADP+ <=> L-Glutamine + 2-Oxoglutarate + NADPH + H+ (R00114, EC 1.4.1.13). Catalysed by glutamate synthase (NADPH) large chain: MJB10_02455; glutamate synthase (NADPH) small chain: MJB10_11885, MJB10_22990.
  L-Glutamate <=> L-Glutamyl 5-phosphate. ATP + L-Glutamate <=> ADP + L-Glutamyl 5-phosphate (R00239, EC 2.7.2.11). Catalysed by glutamate 5-kinase: proB (MJB10_14740).
  L-Glutamate <=> N-Acetyl-L-glutamate. Acetyl-CoA + L-Glutamate <=> CoA + N-Acetyl-L-glutamate (R00259, EC 2.3.1.1). Catalysed by amino-acid N-acetyltransferase: MJB10_09760; glutamate N-acetyltransferase / amino-acid N-acetyltransferase: argJ (MJB10_00640).
  N-Acetyl-L-glutamate <=> N-Acetyl-L-glutamate 5-phosphate. ATP + N-Acetyl-L-glutamate <=> ADP + N-Acetyl-L-glutamate 5-phosphate (R02649, EC 2.7.2.8). Catalysed by acetylglutamate kinase: argB (MJB10_00645).
  Uroporphyrinogen I <=> Coproporphyrinogen I. Uroporphyrinogen I <=> Coproporphyrinogen I + 4 CO2 (R04972, EC 4.1.1.37). Catalysed by uroporphyrinogen decarboxylase: hemE.
  Coproporphyrinogen III <=> Coproporphyrin III. Coproporphyrinogen III + 3 Oxygen <=> Coproporphyrin III + 3 Hydrogen peroxide (R04178, EC 1.3.3.15). Catalysed by protoporphyrinogen/coproporphyrinogen III oxidase: hemG.
  Heme <=> Heme O. Heme + H2O + trans,trans-Farnesyl diphosphate <=> Heme O + Diphosphate (R07411, EC 2.5.1.141). Catalysed by heme o synthase: cyoE (MJB10_05775).
  Heme O <=> Heme A. Heme O + H2O + 2 Acceptor <=> Heme A + 2 Reduced acceptor (R07412, EC 1.17.99.9). Catalysed by heme a synthase: MJB10_05895.
  3-Phospho-D-glycerate <=> 3-Phospho-D-glyceroyl phosphate. ATP + 3-Phospho-D-glycerate <=> ADP + 3-Phospho-D-glyceroyl phosphate (R01512, EC 2.7.2.3). Catalysed by phosphoglycerate kinase: MJB10_01400.
  3-Phospho-D-glycerate <=> 3-Phosphonooxypyruvate. 3-Phospho-D-glycerate + NAD+ <=> 3-Phosphonooxypyruvate + NADH + H+ (R01513, EC 1.1.1.95). Catalysed by D-3-phosphoglycerate dehydrogenase / 2-oxoglutarate reductase: serA (MJB10_15225).
  L-Serine <=> Pyruvate. L-Serine <=> Pyruvate + Ammonia (R00220, EC 4.3.1.17, 4.3.1.19). Catalysed by L-serine dehydratase: sdaAA (MJB10_21515), sdaAB (MJB10_21520); threonine dehydratase: ilvA (MJB10_25605).
  L-Serine <=> O-Phospho-L-serine. O-Phospho-L-serine + H2O <=> L-Serine + Orthophosphate (R00582, EC 3.1.3.3). Catalysed by phosphoserine phosphatase: MJB10_14130.
  O-Phospho-L-serine <=> 3-Phosphonooxypyruvate. O-Phospho-L-serine + 2-Oxoglutarate <=> 3-Phosphonooxypyruvate + L-Glutamate (R04173, EC 2.6.1.52). Catalysed by phosphoserine aminotransferase: serC (MJB10_20905).
  L-Cystathionine <=> L-Homocysteine. L-Cystathionine + H2O <=> L-Homocysteine + Ammonia + Pyruvate (R01286, EC 4.4.1.13). Catalysed by cysteine-S-conjugate beta-lyase: MJB10_21020.
  L-Homocysteine <=> L-Methionine. 5-Methyltetrahydrofolate + L-Homocysteine <=> Tetrahydrofolate + L-Methionine (R00946, EC 2.1.1.13). Catalysed by 5-methyltetrahydrofolate--homocysteine methyltransferase: metH (MJB10_14120); methionine synthase / methylenetetrahydrofolate reductase (NADH): MJB10_10900.
  2-(2'-Methylthio)ethylmalic acid <=> 3-(2'-Methylthio)ethylmalic acid (R08620, EC 4.2.1.170). Catalysed by 3-isopropylmalate/(R)-2-methylmalate dehydratase large subunit: leuC.
  L-Homocysteine <=> L-Methionine. 5-Methyltetrahydropteroyltri-L-glutamate + L-Homocysteine <=> Tetrahydropteroyltri-L-glutamate + L-Methionine (R04405, EC 2.1.1.14). Catalysed by 5-methyltetrahydropteroyltriglutamate--homocysteine methyltransferase: metE (MJB10_06815).
  D-Glycerate <=> 2-Phospho-D-glycerate. D-Glycerate + ATP <=> 2-Phospho-D-glycerate + ADP (R08572, EC 2.7.1.165). Catalysed by glycerate 2-kinase: MJB10_16120.
  2-Phospho-D-glycerate <=> Phosphoenolpyruvate. 2-Phospho-D-glycerate <=> Phosphoenolpyruvate + H2O (R00658, EC 4.2.1.11). Catalysed by enolase 1/2/3: eno (MJB10_01415).
  2-Phospho-D-glycerate <=> 3-Phospho-D-glycerate (R01518, EC 5.4.2.12). Catalysed by 2,3-bisphosphoglycerate-independent phosphoglycerate mutase: gpmI (MJB10_01410).
  Ammonia <=> L-Glutamine. L-Glutamine + H2O <=> L-Glutamate + Ammonia (R00256, EC 3.5.1.2, 6.3.5.5). Catalysed by glutaminase: glsA (MJB10_21320); carbamoyl-phosphate synthase large subunit: carB; carbamoyl-phosphate synthase small subunit: carA; phosphoribosylformylglycinamidine synthase subunit PurQ / glutaminase: purQ (MJB10_02710).
  L-Proline <=> (S)-1-Pyrroline-5-carboxylate. L-Proline + NAD+ <=> (S)-1-Pyrroline-5-carboxylate + NADH + H+ (R01248, EC 1.5.1.2). Catalysed by pyrroline-5-carboxylate reductase: proC (MJB10_14755).
  L-Proline <=> (S)-1-Pyrroline-5-carboxylate. L-Proline + NADP+ <=> (S)-1-Pyrroline-5-carboxylate + NADPH + H+ (R01251, EC 1.5.1.2). Catalysed by pyrroline-5-carboxylate reductase: proC.
  L-Proline <=> (S)-1-Pyrroline-5-carboxylate. L-Proline + Quinone <=> (S)-1-Pyrroline-5-carboxylate + Hydroquinone (R01253, EC 1.5.5.2). Catalysed by proline dehydrogenase: MJB10_09330.
  ATP + Glycerol <=> ADP + sn-Glycerol 3-phosphate (R00847, EC 2.7.1.30). Catalysed by glycerol kinase: glpK (MJB10_25915).
  Links 1-Acylglycerol and Glycerol. 1-Acylglycerol + H2O <=> Glycerol + Fatty acid (R01351, EC 3.1.1.23). Catalysed by acylglycerol lipase: MJB10_02230.
  Links D-Glyceraldehyde and D-Glycerate. D-Glyceraldehyde + NAD+ + H2O <=> D-Glycerate + NADH + H+ (R01752, EC 1.2.1.3). Catalysed by aldehyde dehydrogenase (NAD+): MJB10_04030, MJB10_16170.
  Links Triacylglycerol and 1,2-Diacyl-sn-glycerol. Triacylglycerol + H2O <=> 1,2-Diacyl-sn-glycerol + Fatty acid (R02250, EC 3.1.1.3). Catalysed by triacylglycerol lipase: MJB10_25340.
  CDP-diacylglycerol <=> Phosphatidylserine. CDP-diacylglycerol + L-Serine <=> CMP + Phosphatidylserine (R01800, EC 2.7.8.8). Catalysed by CDP-diacylglycerol---serine O-phosphatidyltransferase: pssA (MJB10_25110).
  Phosphatidylserine <=> Phosphatidylethanolamine. Phosphatidylserine <=> Phosphatidylethanolamine + CO2 (R02055, EC 4.1.1.65). Catalysed by phosphatidylserine decarboxylase: asd (MJB10_06445).
  Phosphatidate <=> CDP-diacylglycerol. CTP + Phosphatidate <=> Diphosphate + CDP-diacylglycerol (R01799, EC 2.7.7.41). Catalysed by phosphatidate cytidylyltransferase: MJB10_11490.
  Phosphatidate <=> 1-Acyl-sn-glycerol 3-phosphate. Phosphatidate + CoA <=> 1-Acyl-sn-glycerol 3-phosphate + Acyl-CoA (R02241, EC 2.3.1.51). Catalysed by 1-acyl-sn-glycerol-3-phosphate acyltransferase: MJB10_15155.
  1,2-Diacyl-sn-glycerol <=> Phosphatidate. ATP + 1,2-Diacyl-sn-glycerol <=> ADP + Phosphatidate (R02240, EC 2.7.1.107). Catalysed by diacylglycerol kinase (ATP): MJB10_09935; diacylglycerol kinase (ATP): MJB10_02810.
  ADP <=> ATP. ATP + NDP <=> ADP + Nucleoside triphosphate (R00331, EC 2.7.4.6). Catalysed by nucleoside-diphosphate kinase: ndk (MJB10_15030).

Name of this pathway: Biosynthesis of secondary metabolites - Paenibacillus roseipurpureus
KEGG pathway proo01110
